Lysine degradation, bacteria, L-lysine => succinate in an organism or community that the file does not name
Subsystem of kegg_model (ArnaudBelcour/kegg2bipartitegraph), a genome-scale metabolic model of an organism or community that the file does not name. It holds 7 reactions and 9 genes.

1. L-lysine carboxy-lyase (cadaverine-forming) (R00462)
   L-Lysine → Cadaverine + CO2  (cytosol)
   Genes: K01582 or K28682

2. cadaverine:2-oxoglutarate aminotransferase (R12214)
   Cadaverine + 2-Oxoglutarate → 5-Aminopentanal + L-Glutamate  (cytosol)
   Genes: K09251

3. 5-aminopentanal:NAD+ 1-oxidoreductase (R12215)
   5-Aminopentanal + NAD+ + H2O → 5-Aminopentanoate + NADH + H+  (cytosol)
   Genes: K00137

4. 5-aminopentanoate:2-oxoglutarate aminotransferase (R02274)
   5-Aminopentanoate + 2-Oxoglutarate → 5-Oxopentanoate + L-Glutamate  (cytosol)
   Genes: K07250 or K14268

5. glutarate-semialdehyde:NAD+ oxidoreductase (R02401)
   5-Oxopentanoate + NAD+ + H2O → Glutarate + NADH + H+  (cytosol)
   Genes: K00135

6. glutarate,2-oxoglutarate:oxygen oxidoreductase ((S)-2-hydroxyglutarate-forming) (R12216)
   Glutarate + 2-Oxoglutarate + Oxygen → (S)-2-Hydroxyglutarate + Succinate + CO2  (cytosol)
   Genes: K15737

7. (S)-2-hydroxyglutarate:quinone oxidoreductase (R12217)
   (S)-2-Hydroxyglutarate + Quinone → 2-Oxoglutarate + Hydroquinone  (cytosol)
   Genes: K15736